A KEGG organism pathway
Organism: Corvus brachyrhynchos (American crow) (Eukaryotes > Animals > Birds > Passeriformes)
Genes are placed on KEGG's reference pathway by orthology. The organism may not use every step.

## Reaction sequence 1
Step 1: Oxaloacetate + Acetyl-CoA => Citrate. Citrate + CoA <=> Acetyl-CoA + H2O + Oxaloacetate (R00351, EC 2.3.3.1). Catalysed by citrate synthase: CS (108447506).
Step 2: Citrate => Isocitrate. Citrate <=> cis-Aconitate + H2O (R01325, EC 4.2.1.3). Catalysed by aconitate hydratase: ACO1 (103616375), ACO2 (103618248). Then: Isocitrate <=> cis-Aconitate + H2O (R01900, EC 4.2.1.3). Catalysed by aconitate hydratase: ACO1, ACO2. Alternatively: Citrate <=> Isocitrate (R01324, EC 4.2.1.3). Catalysed by aconitate hydratase: ACO1, ACO2.
Step 3: Isocitrate => 2-Oxoglutarate. Isocitrate + NADP+ <=> Oxalosuccinate + NADPH + H+ (R01899, EC 1.1.1.42). Catalysed by isocitrate dehydrogenase: IDH1 (103616529), IDH2 (103618847). Then: Oxalosuccinate <=> 2-Oxoglutarate + CO2 (R00268, EC 1.1.1.42). Catalysed by isocitrate dehydrogenase: IDH1, IDH2. Alternatively: Isocitrate + NADP+ <=> 2-Oxoglutarate + CO2 + NADPH + H+ (R00267, EC 1.1.1.42). Catalysed by isocitrate dehydrogenase: IDH1, IDH2. Alternatively: Isocitrate + NAD+ <=> 2-Oxoglutarate + CO2 + NADH + H+ (R00709, EC 1.1.1.41). Catalysed by isocitrate dehydrogenase (NAD+): IDH3B (103621133), IDH3A (103622969).

## Further reactions
* 3-Methyl-2-oxobutanoic acid <=> L-Valine. L-Valine + 2-Oxoglutarate <=> 3-Methyl-2-oxobutanoic acid + L-Glutamate (R01214, EC 2.6.1.42). Catalysed by branched-chain amino acid aminotransferase: BCAT1 (103617304).
* (S)-3-Methyl-2-oxopentanoic acid <=> L-Isoleucine. L-Isoleucine + 2-Oxoglutarate <=> (S)-3-Methyl-2-oxopentanoic acid + L-Glutamate (R02199, EC 2.6.1.42). Catalysed by branched-chain amino acid aminotransferase: BCAT1.
* N-Acetylornithine => L-Ornithine. N-Acetylornithine + H2O <=> Acetate + L-Ornithine (R00669, EC 3.5.1.14). Catalysed by aminoacylase: 103614277.
* 2-Oxoglutarate <=> L-Glutamate. L-Alanine + 2-Oxoglutarate <=> Pyruvate + L-Glutamate (R00258, EC 2.6.1.2). Catalysed by alanine transaminase: GPT (103618706), GPT2 (103620203).
* Links 2-Oxoglutarate + L-Phenylalanine and L-Glutamate + Phenylpyruvate. L-Phenylalanine + 2-Oxoglutarate <=> Phenylpyruvate + L-Glutamate (R00694, EC 2.6.1.1). Catalysed by aspartate aminotransferase, cytoplasmic: GOT1 (103624633); aspartate aminotransferase, mitochondrial: GOT2 (103620153).
* Links 2-Oxoglutarate + L-Tyrosine and L-Glutamate + 3-(4-Hydroxyphenyl)pyruvate. L-Tyrosine + 2-Oxoglutarate <=> 3-(4-Hydroxyphenyl)pyruvate + L-Glutamate (R00734, EC 2.6.1.1). Catalysed by aspartate aminotransferase, cytoplasmic: GOT1; aspartate aminotransferase, mitochondrial: GOT2.
* 2-Oxoglutarate => Succinyl-CoA. 2-Oxoglutarate + CoA + NAD+ <=> Succinyl-CoA + CO2 + NADH + H+ (R08549, EC 1.2.1.105). Catalysed by 2-oxoglutarate dehydrogenase E1 component: OGDH (103620343), OGDHL (103623670); dihydrolipoyl dehydrogenase: DLD (103623470); 2-oxoglutarate dehydrogenase E2 component (dihydrolipoamide succinyltransferase): DLST (103620872).
* 2-Oxoadipate => Glutaryl-CoA. 2-Oxoadipate + CoA + NAD+ <=> Glutaryl-CoA + CO2 + NADH + H+ (R01933, EC 1.2.1.-). Catalysed by dihydrolipoyl dehydrogenase: DLD; 2-oxoglutarate dehydrogenase E2 component (dihydrolipoamide succinyltransferase): DLST; 2-oxoadipate dehydrogenase E1 component: DHTKD1 (103619833).
* 2-Oxoadipate <=> L-2-Aminoadipate. L-2-Aminoadipate + 2-Oxoglutarate <=> 2-Oxoadipate + L-Glutamate (R01939, EC 2.6.1.39). Catalysed by kynurenine/2-aminoadipate aminotransferase: AADAT (103619993).
* Pyruvate => Acetyl-CoA. Pyruvate + CoA + NAD+ <=> Acetyl-CoA + CO2 + NADH + H+ (R00209, EC 1.2.1.104). Catalysed by pyruvate dehydrogenase E1 component subunit alpha: PDHA1 (103611697); pyruvate dehydrogenase E1 component subunit beta: PDHB (103614452); dihydrolipoyl dehydrogenase: DLD; pyruvate dehydrogenase E2 component (dihydrolipoyllysine-residue acetyltransferase): DLAT (103618596).
* 3-Methyl-2-oxobutanoic acid => 2-Methylpropanoyl-CoA. 3-Methyl-2-oxobutanoic acid + CoA + NAD+ <=> 2-Methylpropanoyl-CoA + CO2 + NADH + H+ (R01210, EC 1.2.1.25). Catalysed by 2-oxoisovalerate dehydrogenase E1 component subunit alpha: BCKDHA (103612508); 2-oxoisovalerate dehydrogenase E1 component subunit beta: BCKDHB (103621415); dihydrolipoyl dehydrogenase: DLD; 2-oxoisovalerate dehydrogenase E2 component (dihydrolipoyl transacylase): DBT (103612765).
* 2-Oxobutanoate <=> (S)-2-Aminobutanoate. (S)-2-Aminobutanoate + 2-Oxoglutarate <=> 2-Oxobutanoate + L-Glutamate (R10991, EC 2.6.1.42). Catalysed by branched-chain amino acid aminotransferase: BCAT1.
* 2-Oxobutanoate <=> (S)-2-Aminobutanoate. L-Alanine + 2-Oxobutanoate <=> Pyruvate + (S)-2-Aminobutanoate (R10992, EC 2.6.1.44). Catalysed by alanine-glyoxylate transaminase / (R)-3-amino-2-methylpropionate-pyruvate transaminase: AGXT2 (103612921).
* (S)-3-Methyl-2-oxopentanoic acid => (S)-2-Methylbutanoyl-CoA. (S)-3-Methyl-2-oxopentanoic acid + CoA + NAD+ <=> (S)-2-Methylbutanoyl-CoA + CO2 + NADH + H+ (R03171, EC 1.2.1.25). Catalysed by 2-oxoisovalerate dehydrogenase E1 component subunit alpha: BCKDHA; 2-oxoisovalerate dehydrogenase E1 component subunit beta: BCKDHB; dihydrolipoyl dehydrogenase: DLD; 2-oxoisovalerate dehydrogenase E2 component (dihydrolipoyl transacylase): DBT.
* Oxaloacetate <=> L-Aspartate. L-Aspartate + 2-Oxoglutarate <=> Oxaloacetate + L-Glutamate (R00355, EC 2.6.1.1). Catalysed by aspartate aminotransferase, cytoplasmic: GOT1; aspartate aminotransferase, mitochondrial: GOT2.
* 4-Methyl-2-oxopentanoate <=> L-Leucine. L-Leucine + 2-Oxoglutarate <=> 4-Methyl-2-oxopentanoate + L-Glutamate (R01090, EC 2.6.1.42). Catalysed by branched-chain amino acid aminotransferase: BCAT1.
* 4-Methyl-2-oxopentanoate => 3-Methylbutanoyl-CoA. 4-Methyl-2-oxopentanoate + CoA + NAD+ <=> 3-Methylbutanoyl-CoA + CO2 + NADH + H+ (R01651, EC 1.2.1.25). Catalysed by 2-oxoisovalerate dehydrogenase E1 component subunit alpha: BCKDHA; 2-oxoisovalerate dehydrogenase E1 component subunit beta: BCKDHB; dihydrolipoyl dehydrogenase: DLD; 2-oxoisovalerate dehydrogenase E2 component (dihydrolipoyl transacylase): DBT.
* L-Alanine <=> Pyruvate. L-Alanine + Glyoxylate <=> Pyruvate + Glycine (R00369, EC 2.6.1.44). Catalysed by alanine-glyoxylate transaminase / (R)-3-amino-2-methylpropionate-pyruvate transaminase: AGXT2; alanine-glyoxylate transaminase / serine-glyoxylate transaminase / serine-pyruvate transaminase: AGXT (103611959).
* Links 2-Oxo-5-methylthiopentanoic acid and Homomethionine. 2-Oxo-5-methylthiopentanoic acid + L-Amino acid <=> Homomethionine + 2-Oxo acid (R08622, EC 2.6.1.-). Catalysed by branched-chain amino acid aminotransferase: BCAT1.
* Links 2-Oxo-6-methylthiohexanoic acid and Dihomomethionine. 2-Oxo-6-methylthiohexanoic acid + L-Amino acid <=> Dihomomethionine + 2-Oxo acid (R08626, EC 2.6.1.-). Catalysed by branched-chain amino acid aminotransferase: BCAT1.

The pathway described above: 2-Oxocarboxylic acid metabolism - Corvus brachyrhynchos (American crow)
KEGG pathway cbrc01210
Class: Pathway map

2-Oxocarboxylic acids, also called 2-oxo acids and alpha-keto acids, are the most elementary set of metabolites that includes pyruvate (2-oxopropanoate), 2-oxobutanoate, oxaloacetate (2-oxosuccinate) and 2-oxoglutarate. This diagram illustrates the architecture of chain extension and modification reaction modules for 2-oxocarboxylic acids. The chain extension module RM001 is a tricarboxylic pathway where acetyl-CoA derived carbon is used to extend the chain length by one. The chain modification modules RM002 (including RM032) and RM033, together with a reductive amination step (RC00006 or RC00036), generate basic and branched-chain amino acids, respectively. The modification module RM030 is used in the biosynthesis of glucosinolates, a class of plant secondary metabolites, for conversion to oxime followed by addition of thio-glucose moiety. Furthermore, the chain extension from 2-oxoadipate to 2-oxosuberate is followed by coenzyme B biosynthesis in methonogenic archaea.

## Modules complete in this genome
* Citrate cycle, first carbon oxidation, oxaloacetate => 2-oxoglutarate (M00010)
* Citrate cycle, second carbon oxidation, 2-oxoglutarate => oxaloacetate (M00011)
* Pyruvate oxidation, pyruvate => acetyl-CoA (M00307)

## Related pathways
* Citrate cycle (TCA cycle); Arginine biosynthesis; Alanine, aspartate and glutamate metabolism; Glycine, serine and threonine metabolism; Cysteine and methionine metabolism; Valine, leucine and isoleucine biosynthesis; Lysine degradation; Pyruvate metabolism; Propanoate metabolism
